Reactions with no subsystem in Gluconacetobacter xylinus (strain NBRC 3288 / BCRC 11682 / LMG 1693) (part 1 of 5)
Subsystem of Path2Models BMID000000140334, a genome-scale metabolic model of Gluconacetobacter xylinus (strain NBRC 3288 / BCRC 11682 / LMG 1693). It holds 692 reactions and 695 genes.

- prop-2-ynal + pyrroloquinoline quinol(3-) ⇌ prop-2-yn-1-ol + pyrroloquinoline quinone in the intracellular. R05062 (EC 1.1.2.8, 1.1.99.8), encoded by GLX_26610.
- H2O + cystathionine ⇌ homocysteine zwitterion + NH4(+) + pyruvate in the intracellular. Cystathionine L-homocysteine-lyase (deaminating) (EC 4.4.1.8), encoded by GLX_07300.
- H(+) + 2 L-methionine zwitterion ⇌ S-methyl-L-methionine zwitterion + homocysteine zwitterion in the intracellular. MNXR2930_i (EC 2.1.1.10), encoded by MetaCyc_GHBT_3020_MONOMER or MetaCyc_GHBT_3028_MONOMER or MetaCyc_GHBT_3038_MONOMER or MetaCyc_GHBT_1225_MONOMER or MetaCyc_GHBT_1229_MONOMER or MetaCyc_GHBT_1238_MONOMER.
- H2O + monocarboxylic acid amide ⇌ H(+) + NH4(+) + fatty acid anion in the intracellular. Monocarboxylic acid amide amidohydrolase (EC 3.5.1.4), encoded by MetaCyc_GHBT_108_MONOMER or MetaCyc_GHBT_531_MONOMER or MetaCyc_GHBT_1493_MONOMER or MetaCyc_GHBT_1495_MONOMER or MetaCyc_GHBT_1497_MONOMER or MetaCyc_GHBT_2408_MONOMER or MetaCyc_GHBT_2763_MONOMER.
- H2O + N-acyl-D-glutamates(2-) ⇌ D-glutamate + fatty acid anion in the intracellular. N-Acyl-D-glutamate amidohydrolase (EC 3.5.1.82), encoded by MetaCyc_GHBT_173_MONOMER.
- H2O + N-long-chain-fatty-acyl-L-glutamate ⇌ fatty acid anion + L-glutamate in the intracellular. MNXR61815_i (EC 3.5.1.55), encoded by MetaCyc_GHBT_173_MONOMER.
- H2O + aldehyde + NADP(+) ⇌ 2 H(+) + NADPH + fatty acid anion in the intracellular. aldehyde:NADP+ oxidoreductase (EC 1.2.1.4, 1.2.1.5), encoded by MetaCyc_GHBT_76_MONOMER or MetaCyc_GHBT_169_MONOMER or MetaCyc_GHBT_277_MONOMER or MetaCyc_GHBT_603_MONOMER or MetaCyc_GHBT_604_MONOMER or MetaCyc_GHBT_605_MONOMER or MetaCyc_GHBT_797_MONOMER or MetaCyc_GHBT_1177_MONOMER or MetaCyc_GHBT_1198_MONOMER or MetaCyc_GHBT_1659_MONOMER or MetaCyc_GHBT_2539_MONOMER.
- H2O + a glutathione-toxin conjugate ⇌ a [Cys-Gly]-S-conjugate + L-glutamate in the intracellular. MNXR35949_i (EC 3.4.19.9), encoded by MetaCyc_GHBT_1140_MONOMER or MetaCyc_GHBT_2534_MONOMER or MetaCyc_GHBT_2764_MONOMER.
- a 5,10-methylene-tetrahydrofolate + ATP + L-glutamate ⇌ a 5,10-methylene-tetrahydrofolate + ADP + phosphate in the intracellular. MNXR37935_i (EC 6.3.2.17), encoded by MetaCyc_GHBT_1882_MONOMER.
- ATP + an N10-formyl-tetrahydrofolate + L-glutamate ⇌ ADP + an N10-formyl-tetrahydrofolate + phosphate in the intracellular. MNXR37110_i (EC 6.3.2.17), encoded by MetaCyc_GHBT_1882_MONOMER.
- a tetrahydrofolate-glutamate + ATP + L-glutamate ⇌ a tetrahydrofolate-glutamate + ADP + phosphate in the intracellular. MNXR37108_i (EC 6.3.2.17), encoded by MetaCyc_GHBT_1882_MONOMER.
- 3 H(+) + NH4(+) + 2 reduced ferredoxin + 2-oxoglutarate ⇌ 2 oxidized ferredoxin + H2O + L-glutamate in the intracellular. L-glutamate:ferredoxin oxidoreductase (deaminating) (EC 1.4.7.1), encoded by MetaCyc_GHBT_2679_MONOMER.
- reduced ferredoxin + an oxidized plastocyanin ⇌ oxidized ferredoxin + hnu + a reduced plastocyanin in the intracellular. plastocyanin:ferredoxin oxidoreductase (light-dependent) (EC 1.97.1.12), no gene assigned.
- 2 plastoquinol-9 + dioxygen ⇌ 2 plastoquinone-9 + 2 H2O + 4 hnu in the intracellular. MNXR26753_i (EC 1.10.3.9), no gene assigned.
- H(+) + plastoquinone-9 + NADPH ⇌ plastoquinol-9 + NADP(+) in the intracellular. MNXR62581_i (EC 1.6.5.2), no gene assigned.
- 2 H(+) + plastoquinol-9 + 2 an oxidized plastocyanin ⇌ 4 H(+) + plastoquinone-9 + 2 a reduced plastocyanin in the intracellular. Plastoquinol:oxidized-plastocyanin oxidoreductase (EC 1.10.9.1, 1.10.99.1), no gene assigned.
- H(+) + a trans-Δ3-cis-Δ5-dodecenoyl-[acp] + NADPH ⇌ a cis-Δ5-dodecenoyl-[acp] + NADP(+) in the intracellular. MNXR24132_i (EC 1.3.1.10), no gene assigned.
- D-threo-isocitrate(3-) + NADP(+) ⇌ CO(2) + 2-oxoglutarate + NADPH in the intracellular. MNXR3069_i (EC 1.1.1.42), encoded by MetaCyc_GHBT_1547_MONOMER or MetaCyc_GHBT_2770_MONOMER.
- CoA + 2-oxoglutarate + NAD(+) ⇌ NADH(2-) + CO(2) + succinyl-CoA(5-) in the intracellular. 2-Oxoglutarate dehydrogenase complex (EC 1.2.1.52, 1.2.4.2, 1.8.1.4, 2.3.1.61), encoded by GLX_07530 or GLX_19820 or GLX_19830 or GLX_19840.
- CoA + pyruvate + NAD(+) ⇌ NADH(2-) + CO(2) + acetyl-CoA(4-) in the intracellular. pyruvate:NAD+ 2-oxidoreductase (CoA-acetylating) (EC 1.2.1.-, 1.2.1.51, 1.2.4.1, 1.8.1.4, 2.3.1.12), encoded by GLX_07530 or GLX_07540 or GLX_07550 or GLX_07560 or GLX_19840 or GLX_27610 or GLX_27620 or GLX_27630 or MetaCyc_GHBT_765_MONOMER.
- acetyl-CoA(4-) + Carboxybiotin-carboxyl-carrier protein ⇌ malonyl-CoA(5-) + Holo-[carboxylase] in the intracellular. Acetyl-CoA:carbon-dioxide ligase (ADP-forming) (EC 6.4.1.2), encoded by GLX_18340 or GLX_19250 or GLX_19260 or GLX_25560.
- ATP + bicarbonate + Holo-[carboxylase] ⇌ Carboxybiotin-carboxyl-carrier protein + ADP + phosphate in the intracellular. biotin-carboxyl-carrier-protein:carbon-dioxide ligase (ADP-forming) (EC 6.3.4.14), encoded by GLX_19250 or GLX_18340 or GLX_19260 or GLX_25560.
- CoA + 1-O-acetylmaltose ⇌ acetyl-CoA(4-) + beta-maltose in the intracellular. MNXR37180_i (EC 2.3.1.79), encoded by MetaCyc_GHBT_2426_MONOMER.
- linear maltodextrin + alpha-D-glucose ⇌ linear maltodextrin + beta-maltose in the intracellular. MNXR62566_i (EC 2.4.1.25), encoded by MetaCyc_GHBT_156_MONOMER.
- alpha,alpha-trehalose + linear maltodextrin ⇌ a maltooligosyl-trehalose in the intracellular. MNXR61690_i (EC 3.2.1.141), encoded by MetaCyc_GHBT_155_MONOMER.
- linear maltodextrin ⇌ a maltooligosyl-trehalose in the intracellular. MNXR61837_i (EC 5.4.99.15), encoded by MetaCyc_GHBT_157_MONOMER.
- H2O + glycogen ⇌ linear maltodextrin in the intracellular. MNXR63227_i (EC 3.2.1.68), encoded by MetaCyc_GHBT_382_MONOMER.
- beta-D-glucose + alpha-maltoheptaose ⇌ alpha-maltohexaose + beta-maltose in the intracellular. MNXR39733_i, encoded by MetaCyc_GHBT_156_MONOMER.
- beta-D-glucose + alpha-maltotetraose ⇌ alpha-maltotriose + beta-maltose in the intracellular. MNXR39730_i (EC 2.4.1.25), encoded by MetaCyc_GHBT_156_MONOMER.
- H2O + alpha-maltotriose ⇌ beta-maltose + alpha-D-glucose in the intracellular. MNXR39720_i (EC 3.2.1.20), no gene assigned.
- a long-linear glucan + alpha-D-glucose ⇌ a short glucan in the intracellular. MNXR22483_i (EC 2.4.1.25), encoded by MetaCyc_GHBT_156_MONOMER.
- ADP + alpha-D-glucose ⇌ ADP-D-glucose + alpha-D-glucose in the intracellular. MNXR61972_i (EC 2.4.1.21), encoded by MetaCyc_GHBT_152_MONOMER.
- beta-D-glucose + alpha-D-glucose ⇌ alpha,alpha-trehalose + H2O in the intracellular. MNXR13851_i (EC 3.2.1.28), encoded by MetaCyc_GHBT_1963_MONOMER.
- H(+) + alpha,alpha-trehalose 6-phosphate(2-) + ADP ⇌ alpha-D-glucose 6-phosphate(2-) + ADP-D-glucose in the intracellular. MNXR22870_i (EC 2.4.1.-), encoded by MetaCyc_GHBT_2245_MONOMER or MetaCyc_GHBT_2791_MONOMER.
- H(+) + alpha-D-glucose 6-phosphate(2-) + GDP-D-glucose ⇌ H(+) + GDP(2-) + alpha,alpha-trehalose 6-phosphate(2-) in the intracellular. MNXR61575_i (EC 2.4.1.36), encoded by MetaCyc_GHBT_2245_MONOMER or MetaCyc_GHBT_2791_MONOMER.
- H(+) + CoA + itaconate(2-) + GTP ⇌ itaconyl-CoA(5-) + GDP(2-) + phosphate in the intracellular. Itaconate:CoA ligase (GDP-forming) (EC 6.2.1.4), encoded by MetaCyc_GHBT_32_MONOMER or MetaCyc_GHBT_33_MONOMER.
- H(+) + CoA + succinate(2-) + GTP ⇌ GDP(2-) + phosphate + succinyl-CoA in the intracellular. MNXR64188_i (EC 6.2.1.4), encoded by MetaCyc_GHBT_32_MONOMER or MetaCyc_GHBT_33_MONOMER.
- H(+) + glycine + succinyl-CoA ⇌ CoA + CO(2) + 5-aminolevulinate in the intracellular. MNXR61836_i (EC 2.3.1.37), encoded by MetaCyc_GHBT_2532_MONOMER.
- 2 H(+) + 2-oxoglutarate + Enzyme N6-(lipoyl)lysine ⇌ CO(2) + [Dihydrolipoyllysine-residue succinyltransferase] S-succinyldihydrolipoyllysine in the intracellular. 2-oxoglutarate:[dihydrolipoyllysine-residue succinyltransferase]-lipoyllysine 2-oxidoreductase (decarboxylating, acceptor-succinylating) (EC 1.2.4.2), encoded by GLX_07530 or GLX_19820 or GLX_19830 or GLX_19840.
- NAD(+) + (2R,3S)-3-isopropylmalate(2-) ⇌ NADH(2-) + CO(2) + 4-methyl-2-oxopentanoate in the intracellular. RXN-13158.c (EC 1.1.1.85), encoded by GLX_09170 or MetaCyc_GHBT_939_MONOMER.
- H(+) + 4-methyl-2-oxopentanoate ⇌ CO(2) + 3-methylbutanal in the intracellular. MNXR22907_i (EC 4.1.1.1), encoded by MetaCyc_GHBT_1171_MONOMER or MetaCyc_GHBT_1399_MONOMER or MetaCyc_GHBT_2372_MONOMER.
- H(+) + NADH(2-) + 3-methylbutanal ⇌ isoamylol + NAD(+) in the intracellular. 3-Methylbutanol:NAD(P) oxidoreductase (EC 1.1.1.1, 1.1.1.265), encoded by MetaCyc_GHBT_1153_MONOMER or MetaCyc_GHBT_1658_MONOMER or MetaCyc_GHBT_1679_MONOMER or MetaCyc_GHBT_2728_MONOMER or MetaCyc_GHBT_2729_MONOMER.
- D-threo-isocitrate(3-) + NAD(+) ⇌ NADH(2-) + CO(2) + 2-oxoglutarate in the intracellular. MNXR3068_i (EC 1.1.1.286, 1.1.1.41), encoded by MetaCyc_GHBT_1547_MONOMER or MetaCyc_GHBT_2770_MONOMER.
- 2-oxoglutarate + L-lysinium(1+) ⇌ allysine zwitterion + L-glutamate in the intracellular. L-Lysine:2-oxoglutarate 6-aminotransferase (EC 2.6.1.36), encoded by MetaCyc_GHBT_1301_MONOMER.
- H2O + 4-hydroxy-2-nonenal-glutathione conjugate ⇌ L-glutamate + 4-hydroxy-2-nonenal-[Cys-Gly] conjugate in the intracellular. MNXR63159_i (EC 3.4.19.9), no gene assigned.
- 2 H2O + 2 ATP + 2 L-glutamine zwitterion + cobyrinate ⇌ 3 H(+) + 2 ADP + 2 L-glutamate + 2 phosphate + cob(II)yrinic acid a,c diamide(4-) in the intracellular. MNXR63614_i (EC 6.3.5.11), encoded by MetaCyc_GHBT_3218_MONOMER or MetaCyc_GHBT_2041_MONOMER.
- 3 H(+) + flavin mononucleotide + 2 cob(I)yrinate a,c-diamide ⇌ FMNH2 + 2 cob(II)yrinic acid a,c diamide(4-) in the intracellular. MNXR62101_i (EC 1.16.8.1), encoded by MetaCyc_GHBT_1551_MONOMER.
- H(+) + butanal + H2O + flavin mononucleotide + HSO(3)(-) ⇌ FMNH2 + dioxygen + butane-1-sulfonate in the intracellular. MNXR55407_i (EC 1.14.14.5), encoded by MetaCyc_GHBT_247_MONOMER.
- H(+) + H2O + glycolaldehyde + flavin mononucleotide + HSO(3)(-) ⇌ 2-hydroxyethane-1-sulfonate + FMNH2 + dioxygen in the intracellular. MNXR55404_i (EC 1.14.14.5), encoded by MetaCyc_GHBT_247_MONOMER.
- H(+) + NADH(2-) + FMNH2 + dioxygen ⇌ 5,6-dimethylbenzimidazole + D-erythrose 4-phosphate(2-) + unknown + NAD(+) in the intracellular. MNXR23444_i (EC 1.14.99.40), encoded by MetaCyc_GHBT_1551_MONOMER.
- H(+) + NADH(2-) + oxalatosuccinate(3-) ⇌ D-threo-isocitrate(3-) + NAD(+) in the intracellular. MNXR5767_i (EC 1.1.1.-, 1.1.1.41), encoded by MetaCyc_GHBT_1547_MONOMER or MetaCyc_GHBT_2770_MONOMER.
- H2O + cis-aconitate(3-) ⇌ D-threo-isocitrate(3-) in the intracellular. MNXR444_i (EC 4.2.1.3), encoded by MetaCyc_GHBT_1985_MONOMER.
- citrate ⇌ D-threo-isocitrate(3-) in the intracellular. RXN-14047, encoded by MetaCyc_GHBT_1985_MONOMER.
- H(+) + oxalatosuccinate(3-) + NADPH ⇌ D-threo-isocitrate(3-) + NADP(+) in the intracellular. MNXR5632_i (EC 1.1.1.-, 1.1.1.42), encoded by MetaCyc_GHBT_1547_MONOMER or MetaCyc_GHBT_2770_MONOMER.
- H(+) + (6E)-8-oxogeranial + NADPH ⇌ (6E)-8-oxogeraniol + NADP(+) in the intracellular. (6E)-8-oxogeraniol:NADP+ oxidoreductase (EC 1.1.1.-, 1.1.1.324), no gene assigned.
- H(+) + (6E)-8-oxogeranial + NADPH ⇌ (6E)-8-hydroxygeranial + NADP(+) in the intracellular. (6E)-8-hydroxygeranial:NADP+ oxidoreductase (EC 1.1.1.-, 1.1.1.324), no gene assigned.
- H(+) + NADPH + an oxidized electron acceptor ⇌ AH2 + NADP(+) in the intracellular. NADPH:acceptor oxidoreductase (EC 1.6.99.1, 1.6.99.6), encoded by MetaCyc_GHBT_2410_MONOMER.
- AH2 + fumarate(2-) ⇌ succinate(2-) + an oxidized electron acceptor in the intracellular. succinate:acceptor oxidoreductase (EC 1.3.99.1), encoded by GLX_19710 or GLX_19720 or GLX_19730 or GLX_19740 or MetaCyc_GHBT_2025_MONOMER.
- 2 H2O + an oxidized electron acceptor ⇌ hydrogen peroxide + AH2 in the intracellular. donor:hydrogen-peroxide oxidoreductase (EC 1.11.1.16, 1.11.1.21, 1.11.1.7), encoded by MetaCyc_GHBT_320_MONOMER.
- 2 H(+) + 2-iminoacetate + 5'-deoxyadenosine + L-methionine zwitterion + 4-methylphenol + an oxidized electron acceptor ⇌ S-adenosyl-L-methionine + AH2 + L-tyrosine zwitterion in the intracellular. MNXR57578_i (EC 4.1.99.19), no gene assigned.
- pyruvate + AH2 ⇌ (S)-lactate + an oxidized electron acceptor in the intracellular. MNXR62000_i, encoded by MetaCyc_GHBT_2402_MONOMER.
- H2O + 3-demethylubiquinol-8 + an oxidized electron acceptor ⇌ 5-methoxy-2-methyl-3-octaprenylhydroquinone + AH2 + dioxygen in the intracellular. MNXR62055_i (EC 1.14.-.-), encoded by MetaCyc_GHBT_2485_MONOMER.
- H(+) + 5-methoxy-2-methyl-3-octaprenylhydroquinone + S-adenosyl-L-homocysteine ⇌ S-adenosyl-L-methionine + 6-methoxy-2-octaprenylhydroquinone in the intracellular. MNXR36762_i (EC 2.1.1.201), encoded by MetaCyc_GHBT_2884_MONOMER.
- H2O + NADP(+) + 6-methoxy-2-octaprenylhydroquinone ⇌ H(+) + 2-methoxy-6-(all-trans-octaprenyl)phenol + dioxygen + NADPH in the intracellular. MNXR36761_i (EC 1.14.13.-), encoded by MetaCyc_GHBT_2485_MONOMER.
- 2 H(+) + NADH(2-) + 5-chlorosalicylate + dioxygen ⇌ CO(2) + H2O + 4-chlorocatechol + NAD(+) in the intracellular. MNXR24085_i (EC 1.14.13.1), encoded by MetaCyc_GHBT_2418_MONOMER.
- 2 H(+) + NADH(2-) + 4-chlorosalicylate + dioxygen ⇌ CO(2) + H2O + 4-chlorocatechol + NAD(+) in the intracellular. MNXR24084_i (EC 1.14.13.1), encoded by MetaCyc_GHBT_2418_MONOMER.
- 2 H(+) + NADH(2-) + 5-methylsalicylate + dioxygen ⇌ CO(2) + H2O + NAD(+) + 4-methylcatechol in the intracellular. MNXR20832_i (EC 1.14.13.1), encoded by MetaCyc_GHBT_2418_MONOMER.
- CO(2) + a 3-oxo-palmitoyl-[acp] + holo-[acyl-carrier protein] ⇌ a myristoyl-[acp] + a malonyl-[acp] in the intracellular. MNXR37885_i (EC 2.3.1.41), no gene assigned.
- (KDO)2-(palmitoleoyl-myristoyl)-lipid A + holo-[acyl-carrier protein] ⇌ a myristoyl-[acp] + (KDO)2-(palmitoleoyl)-lipid IVA in the intracellular. MNXR37202_i (EC 2.3.1.-), no gene assigned.
- holo-[acyl-carrier protein] + Kdo2-lipid A(6-) ⇌ (KDO)2-(lauroyl)-lipid IVA + a myristoyl-[acp] in the intracellular. MNXR37201_i (EC 2.3.1.-), no gene assigned.
- (KDO)2-(palmitoleoyl)-lipid IVA + holo-[acyl-carrier protein] ⇌ a palmitoleoyl-[acp] + (KDO)2-lipid IVA in the intracellular. MNXR37224_i (EC 2.3.1.-), no gene assigned.
- CO(2) + a 3-oxo-myristoyl-[acp] + holo-[acyl-carrier protein] ⇌ a dodecanoyl-[acp] + a malonyl-[acp] in the intracellular. MNXR37884_i (EC 2.3.1.41), no gene assigned.
- CO(2) + a 3-oxo-dodecanoyl-[acp] + holo-[acyl-carrier protein] ⇌ a decanoyl-[acp] + a malonyl-[acp] in the intracellular. MNXR37883_i (EC 2.3.1.41), no gene assigned.
- CO(2) + a 3-oxo-decanoyl-[acp] + holo-[acyl-carrier protein] ⇌ an octanoyl-[acp] + a malonyl-[acp] in the intracellular. MNXR37882_i (EC 2.3.1.41), no gene assigned.
- an octanoyl-[acp] + lipoylprotein ⇌ a [lipoyl-carrier protein] N6-octanoyl-L-lysine + holo-[acyl-carrier protein] in the intracellular. MNXR63989_i (EC 2.3.1.181), encoded by MetaCyc_GHBT_570_MONOMER.
- 2 5'-deoxyadenosine + 2 L-methionine zwitterion + a [lipoyl-carrier protein] N6-lipoyl-L-lysine ⇌ 2 S-adenosyl-L-methionine + a [lipoyl-carrier protein] N6-octanoyl-L-lysine + 2 hydrogen sulfide in the intracellular. MNXR63990_i (EC 2.8.1.8), encoded by MetaCyc_GHBT_764_MONOMER.
- ATP + octanoate + lipoylprotein ⇌ diphosphate(3-) + AMP + a [lipoyl-carrier protein] N6-octanoyl-L-lysine in the intracellular. MNXR63877_i, no gene assigned.
- 2'-deoxyribonucleoside triphosphate + DNA ⇌ diphosphate(3-) + DNA in the intracellular. Deoxynucleoside triphosphate:DNA deoxynucleotidyltransferase (EC 2.7.7.31, 2.7.7.49, 2.7.7.7), encoded by MetaCyc_GHBT_3044_MONOMER or MetaCyc_GHBT_2_MONOMER or MetaCyc_GHBT_717_MONOMER or MetaCyc_GHBT_877_MONOMER or MetaCyc_GHBT_1003_MONOMER or MetaCyc_GHBT_1138_MONOMER or MetaCyc_GHBT_1356_MONOMER or MetaCyc_GHBT_1419_MONOMER or MetaCyc_GHBT_1682_MONOMER or MetaCyc_GHBT_2445_MONOMER.
- H2O + a RNA-DNA hybrid ⇌ DNA + a nucleoside monophosphate in the intracellular. MNXR61655_i (EC 3.1.26.4), encoded by MetaCyc_GHBT_954_MONOMER or MetaCyc_GHBT_1052_MONOMER.
- a tRNA precursor with a 5' extension and a long 3' trailer ⇌ a tRNA precursor with a 5' extension + a nucleoside monophosphate in the intracellular. MNXR37944_i (EC 3.1.13.1), encoded by MetaCyc_GHBT_1280_MONOMER.
- a tRNA precursor with a 5' extension ⇌ a single-stranded RNA + an uncharged tRNA in the intracellular. MNXR24308_i (EC 3.1.26.5), no gene assigned.
- a tRNA precursor with a 5' extension and a short 3' extension ⇌ a single-stranded RNA + a tRNA precursor with a short 3' extension in the intracellular. MNXR19665_i (EC 3.1.26.5), encoded by MetaCyc_GHBT_2658_MONOMER.
- RNase III mRNA processing substrate ⇌ RNase III processing product mRNA + 2 a single-stranded RNA in the intracellular. MNXR19663_i (EC 3.1.26.3), encoded by MetaCyc_GHBT_2642_MONOMER.
- RNase E mRNA processing substrate ⇌ RNase E processing product mRNA + a single-stranded RNA in the intracellular. MNXR24321_i (EC 3.1.26.12), encoded by MetaCyc_GHBT_2490_MONOMER.
- RNase E degradation substrate mRNA ⇌ a single-stranded RNA in the intracellular. MNXR19661_i (EC 3.1.26.12), encoded by MetaCyc_GHBT_2490_MONOMER.
- 5S rRNA + 2 a single-stranded RNA ⇌ 9S rRNA in the intracellular. MNXR24322_i (EC 3.1.26.12), encoded by MetaCyc_GHBT_2490_MONOMER.
- RNase G degradation substrate mRNA ⇌ 2 a single-stranded RNA in the intracellular. MNXR24323_i (EC 3.1.26.12), encoded by MetaCyc_GHBT_2490_MONOMER.
- a tRNA precursor with a short 3' extension ⇌ an uncharged tRNA + a nucleoside monophosphate in the intracellular. MNXR38002_i (EC 3.1.13.5), encoded by MetaCyc_GHBT_1440_MONOMER or MetaCyc_GHBT_2676_MONOMER.
- ribonucleoside diphosphate + an uncharged tRNA ⇌ a tRNA precursor with a short 3' extension + phosphate in the intracellular. MNXR38000_i (EC 2.7.7.56), encoded by MetaCyc_GHBT_2001_MONOMER.
- a tRNA precursor with a 5' extension and a long 3' trailer ⇌ a tRNA precursor with a 5' extension and a short 3' extension + a nucleoside monophosphate in the intracellular. MNXR37998_i (EC 3.1.13.1), encoded by MetaCyc_GHBT_1998_MONOMER.
- a tRNA precursor with a 5' extension and a short 3' extension ⇌ a tRNA precursor with a 5' extension + a nucleoside monophosphate in the intracellular. MNXR38001_i (EC 3.1.13.5), encoded by MetaCyc_GHBT_1440_MONOMER or MetaCyc_GHBT_2676_MONOMER.
- ribonucleoside diphosphate + a tRNA precursor with a 5' extension ⇌ a tRNA precursor with a 5' extension and a short 3' extension + phosphate in the intracellular. MNXR37999_i (EC 2.7.7.56), encoded by MetaCyc_GHBT_2001_MONOMER.
- a polycistronic tRNA precursor ⇌ a tRNA precursor with a 5' extension and a short 3' extension + a polycistronic tRNA precursor in the intracellular. MNXR24313_i (EC 3.1.26.12), encoded by MetaCyc_GHBT_2490_MONOMER.
- a polycistronic tRNA precursor ⇌ a polycistronic tRNA precursor + a tRNA precursor with a 5' extension and a long 3' trailer in the intracellular. MNXR24306_i (EC 3.1.26.12), encoded by MetaCyc_GHBT_2490_MONOMER.
- a nucleoside monophosphate + polynucleotide ⇌ a tRNA precursor in the intracellular. MNXR61640_i (EC 3.1.13.5), encoded by MetaCyc_GHBT_1440_MONOMER or MetaCyc_GHBT_2676_MONOMER.
- H2O + single-stranded DNA ⇌ a single-stranded oligodeoxyribonucleotide + a nucleoside monophosphate in the intracellular. MNXR61637_i (EC 3.1.11.6), encoded by MetaCyc_GHBT_668_MONOMER or MetaCyc_GHBT_2072_MONOMER.
- DNA ⇌ DNA + a nucleoside monophosphate in the intracellular. MNXR36846_i (EC 3.1.11.2), encoded by MetaCyc_GHBT_708_MONOMER or MetaCyc_GHBT_2588_MONOMER.
- DNA ⇌ a nucleoside monophosphate in the intracellular. MNXR37948_i (EC 3.1.11.-), encoded by MetaCyc_GHBT_1356_MONOMER.
- RNase R degradation substrate RNA: + H2O ⇌ a nucleoside monophosphate + a diribonucleotide: in the intracellular. RXN0-7023, encoded by MetaCyc_GHBT_1280_MONOMER.
- ATP + DNA ⇌ ADP + a double stranded DNA with 5'-terminal phosphate + phosphate in the intracellular. MNXR36856_i (EC 3.1.21.3), encoded by MetaCyc_GHBT_1769_MONOMER.
- DNA + NAD(+) + (deoxynucleotides)(m) ⇌ AMP + beta-nicotinamide D-ribonucleotide + (deoxynucleotides)(m) in the intracellular. MNXR61938_i (EC 6.5.1.2), encoded by MetaCyc_GHBT_847_MONOMER.
- diphosphate(3-) + AMP + deoxyribonucleotide ⇌ deoxyribonucleotide + ATP + (deoxynucleotides)(m) in the intracellular. MNXR61937_i (EC 6.5.1.1), encoded by MetaCyc_GHBT_847_MONOMER.
- DNA + 2,6-diamino-5-formamido-4-hydroxypyrimidine ⇌ a DNA containing ring-opened 7-methylguanine + H2O in the intracellular. MNXR36914_i (EC 3.2.2.23), encoded by MetaCyc_GHBT_2885_MONOMER.
- H2O + DNA ⇌ a 5'-phospho terminated DNA + a 3'-hydroxy terminated DNA in the intracellular. MNXR61647_i (EC 3.1.21.7), encoded by MetaCyc_GHBT_715_MONOMER.
- diphosphate(3-) + a carboxy-adenylated-[ThiS sulfur-carrier protein] ⇌ a ThiS sulfur-carrier protein + ATP in the intracellular. MNXR24017_i (EC 2.7.7.73), no gene assigned.
- 2-iminoacetate + 1-deoxy-D-xylulose 5-phosphate(2-) + a thiocarboxy-adenylated-[ThiS-Protein] ⇌ a ThiS sulfur-carrier protein + 2 H2O + (R,Z)- 2-(2-carboxy-4-methylthiazol-5(2H)-ylidene)ethyl phosphate in the intracellular. MNXR24802_i (EC 2.8.1.10), encoded by MetaCyc_GHBT_10_MONOMER.
- 2 H(+) + 2-Methyl-4-amino-5-hydroxymethylpyrimidine diphosphate + (R,Z)- 2-(2-carboxy-4-methylthiazol-5(2H)-ylidene)ethyl phosphate ⇌ diphosphate(3-) + CO(2) + thiamine(1+) monophosphate(2-) in the intracellular. MNXR62641_i (EC 2.5.1.3), encoded by MetaCyc_GHBT_11_MONOMER or MetaCyc_GHBT_2147_MONOMER.
- H(+) + a pimelyl-[acp] + L-alanine zwitterion ⇌ 8-amino-7-oxononanoic acid zwitterion + CO(2) + holo-[acyl-carrier protein] in the intracellular. MNXR37414_i (EC 2.3.1.47), encoded by MetaCyc_GHBT_594_MONOMER.
- CO(2) + a 3-oxo-octanoyl-[acp] + holo-[acyl-carrier protein] ⇌ a malonyl-[acp] + a hexanoyl-[acp] in the intracellular. MNXR37881_i (EC 2.3.1.41), no gene assigned.
- H(+) + holo-[acyl-carrier protein] + malonyl-CoA ⇌ CoA + a malonyl-[acp] in the intracellular. MNXR62017_i (EC 2.3.1.39), encoded by MetaCyc_GHBT_39_MONOMER.
- CO(2) + an acetoacetyl-[acp] + holo-[acyl-carrier protein] ⇌ acetyl-[acyl-carrier protein] + a malonyl-[acp] in the intracellular. MNXR47463_i (EC 2.3.1.41), encoded by MetaCyc_GHBT_42_MONOMER or MetaCyc_GHBT_929_MONOMER.
- CoA + CO(2) + a 3-oxo-behenoyl-[acp] ⇌ icosanoyl-CoA(4-) + a malonyl-[acp] in the intracellular. MNXR24531_i (EC 2.3.1.41), encoded by MetaCyc_GHBT_42_MONOMER or MetaCyc_GHBT_929_MONOMER.
- a cis-Δ3-decenoyl-[acp] + a malonyl-[acp] ⇌ a 3-oxo-cis-Δ5-dodecenoyl-[acp] + CO(2) + holo-[acyl-carrier protein] in the intracellular. MNXR37931_i, encoded by MetaCyc_GHBT_42_MONOMER or MetaCyc_GHBT_929_MONOMER.
- H(+) + a 3-oxo-cis-Δ5-dodecenoyl-[acp] + NADPH ⇌ a 3R-hydroxy cis Δ5-dodecenoyl-[acp] + NADP(+) in the intracellular. MNXR24130_i (EC 1.1.1.100), no gene assigned.
- a trans-Δ3-cis-Δ5-dodecenoyl-[acp] + H2O ⇌ a 3R-hydroxy cis Δ5-dodecenoyl-[acp] in the intracellular. MNXR24131_i (EC 4.2.1.59), no gene assigned.
- H(+) + a quinone + NADPH ⇌ a quinol + NADP(+) in the intracellular. NADPH:quinone oxidoreductase (EC 1.6.5.10, 1.6.5.2), encoded by MetaCyc_GHBT_2410_MONOMER.
- a quinone + (S)-malate ⇌ a quinol + oxaloacetate in the intracellular. MNXR37177_i (EC 1.1.5.4), encoded by MetaCyc_GHBT_2402_MONOMER or MetaCyc_GHBT_2635_MONOMER.
- citrate ⇌ acetate + oxaloacetate in the intracellular. citrate oxaloacetate-lyase (forming acetate from the pro-S carboxymethyl group of citrate) (EC 4.1.3.6), encoded by GLX_06840.
- H(+) + thioredoxin + trioxidosulfanidosulfate(1-) + O-acetyl-L-serine zwitterion ⇌ thioredoxin disulfide + acetate + L-cysteine zwitterion + HSO(3)(-) in the intracellular. O3-acetyl-L-serine:thiosulfate 2-amino-2-carboxyethyltransferase (reducing, L-cysteine-forming) (EC 2.5.1.47, 2.5.1.49, 4.2.99.8), encoded by GLX_12550 or GLX_13790.
- H(+) + S-adenosyl-L-homocysteine + acetate + precorrin-6A ⇌ precorrin-5(8-) + S-adenosyl-L-methionine + H2O in the intracellular. MNXR32316_i (EC 2.1.1.152), no gene assigned.
- 2 H(+) + an epoxyqueuosine34 in tRNA + adenine + L-methionine zwitterion ⇌ a 7-aminomethyl-7-deazaguanosine34 in tRNA + S-adenosyl-L-methionine in the intracellular. MNXR24120_i (EC 2.4.99.17), encoded by MetaCyc_GHBT_2103_MONOMER.
- 7-ammoniomethyl-7-deazaguanine + a guanine34 in tRNA ⇌ a 7-aminomethyl-7-deazaguanosine34 in tRNA + guanine in the intracellular. MNXR63854_i (EC 2.4.2.29), encoded by MetaCyc_GHBT_2104_MONOMER.
- H2O + guanosine ⇌ aldehydo-D-ribose + guanine in the intracellular. MNXR24172_i (EC 3.2.2.1), no gene assigned.
- H(+) + ribose-1-arsenate + dihydrolipoate ⇌ lipoate + aldehydo-D-ribose + arsenite(1-) in the intracellular. MNXR22786_i, encoded by MetaCyc_GHBT_3153_MONOMER or MetaCyc_GHBT_3007_MONOMER or MetaCyc_GHBT_268_MONOMER.
- H2O + cytidine ⇌ aldehydo-D-ribose + cytosine in the intracellular. MNXR5507_i (EC 3.2.2.-), no gene assigned.
- H2O + uridine ⇌ uracil + aldehydo-D-ribose in the intracellular. MNXR6175_i (EC 3.2.2.3), encoded by MetaCyc_GHBT_385_MONOMER.
- beta-D-ribose ⇌ aldehydo-D-ribose in the intracellular. MNXR24255_i, no gene assigned.
- H2O + adenosine ⇌ adenine + aldehydo-D-ribose in the intracellular. MNXR20082_i (EC 3.2.2.7), encoded by MetaCyc_GHBT_527_MONOMER.
- uracil + an AP(apurinic or apyrimidinic) site created by glycosylic bond cleavage ⇌ a DNA with uracil in the intracellular. MNXR24137_i (EC 3.2.2.27), encoded by MetaCyc_GHBT_2726_MONOMER.
- H2O + arsenite(1-) + an oxidized glutaredoxin ⇌ a reduced glutaredoxin + arsenate(2-) in the intracellular. MNXR24028_i (EC 1.20.4.1), encoded by MetaCyc_GHBT_3153_MONOMER or MetaCyc_GHBT_3007_MONOMER or MetaCyc_GHBT_268_MONOMER.
- 2 glutathione + an oxidized glutaredoxin ⇌ glutathione disulfide(2-) + a reduced glutaredoxin in the intracellular. MNXR20655_i (EC 1.8.4.-), no gene assigned.
- 3 H(+) + selenous acid + AMP + glutathione disulfide(2-) ⇌ 2 H(+) + adenosine 5'-phosphoselenate + 2 glutathione in the intracellular. MNXR62674_i (EC 1.8.4.9), no gene assigned.
- H2O + S-(2-hydroxyacyl)glutathione ⇌ glutathione + 2-hydroxy carboxylate in the intracellular. S-(2-Hydroxyacyl)glutathione hydrolase (EC 3.1.2.6), encoded by MetaCyc_GHBT_918_MONOMER or MetaCyc_GHBT_992_MONOMER.
- elemental sulfur + glutathione ⇌ S-sulfanylglutathionate(1-) in the intracellular. MNXR24790_i, no gene assigned.
- glutathione + intracellular S0 ⇌ S-sulfanylglutathionate(1-) in the intracellular. MNXR23095_i, no gene assigned.
- 2 H(+) + 2 S-sulfanylglutathionate(1-) ⇌ bisorganyltrisulfane + hydrogen sulfide in the intracellular. MNXR37333_i, no gene assigned.
- H(+) + poly(sulfide) macromolecule ⇌ elemental sulfur + hydrogen sulfide in the intracellular. MNXR37787_i, no gene assigned.
- 2 H(+) + 2 a reduced c-type cytochrome + elemental sulfur ⇌ 2 ferricytochrome c + hydrogen sulfide in the intracellular. MNXR63457_i (EC 1.8.2.3), encoded by MetaCyc_GHBT_1410_MONOMER.
- a reduced c-type cytochrome + an oxidized cytochrome c554 ⇌ a reduced cytochrome c554 + ferricytochrome c in the intracellular. MNXR63084_i, no gene assigned.
- (S)-lactate + 2 ferricytochrome c ⇌ 2 a reduced c-type cytochrome + pyruvate in the intracellular. MNXR61999_i (EC 1.1.2.3), encoded by MetaCyc_GHBT_2402_MONOMER.
- 2 H2O + 4 ferricytochrome c ⇌ 4 a reduced c-type cytochrome + dioxygen in the intracellular. MNXR61914_i (EC 1.9.3.1), encoded by MetaCyc_GHBT_2688_MONOMER.
- 2 a reduced c-type cytochrome + L-glutamine residue ⇌ an ubiquinol + 2 ferricytochrome c in the intracellular. MNXR61449_i (EC 1.10.2.2), encoded by MetaCyc_GHBT_1661_MONOMER or MetaCyc_GHBT_1815_MONOMER or MetaCyc_GHBT_2714_MONOMER.
- beta-D-glucose + L-glutamine residue ⇌ an ubiquinol + D-glucono-1,5-lactone in the intracellular. MNXR61961_i (EC 1.1.5.2), encoded by MetaCyc_GHBT_437_MONOMER or MetaCyc_GHBT_438_MONOMER or MetaCyc_GHBT_606_MONOMER or MetaCyc_GHBT_1193_MONOMER or MetaCyc_GHBT_1194_MONOMER or MetaCyc_GHBT_1195_MONOMER.
- a reduced electron-transfer flavoprotein + L-glutamine residue ⇌ an ubiquinol + an oxidized electron-transfer flavoprotein in the intracellular. MNXR61470_i (EC 1.5.5.1), encoded by MetaCyc_GHBT_1851_MONOMER.
- (S)-dihydroorotate + L-glutamine residue ⇌ an ubiquinol + orotate in the intracellular. MNXR63948_i (EC 1.3.5.2, 1.3.99.11), encoded by MetaCyc_GHBT_1151_MONOMER.
- 8 H(+) + 2 H2O + 2 L-glutamine residue ⇌ 8 H(+) + 2 an ubiquinol + dioxygen in the intracellular. MNXR63907_i (EC 1.10.3.10), encoded by MetaCyc_GHBT_2732_MONOMER or MetaCyc_GHBT_2733_MONOMER or MetaCyc_GHBT_2734_MONOMER or MetaCyc_GHBT_2735_MONOMER.